AGORA2 Variovorax paradoxus 4MFCol3 1: Propanoate metabolism
Organism: Variovorax paradoxus 4MFCol3 1
8 reactions and 39 genes.

reaction | equation | compartment | EC | gene rule | PMID
AACOAT: Acetoacetyl Coenzyme A:Acetate Coa-Transferase | Acetoacetate + ATP + CoA -> Acetoacetyl-CoA + AMP + Diphosphate | cytosol | 6.2.1.16 | (D461_RS0129760 or D461_RS0104770) or (unknown gene and (D461_RS0103740 or D461_RS0129990 or D461_RS0103460 or D461_RS0114305 or D461_RS0114355 or D461_RS0119325 or D461_RS0129760 or D461_RS0107430 or D461_RS0104640 or D461_RS0120635 or D461_RS0119320 or D461_RS0118875 or D461_RS0116615 or D461_RS0131660 or D461_RS0104930 or D461_RS0114510 or D461_RS0129660 or D461_RS0110520 or D461_RS0117110 or D461_RS0113855 or D461_RS0109160 or D461_RS0133015 or D461_RS0131905 or D461_RS0121180 or D461_RS0126395 or D461_RS0116775 or D461_RS0119310 or D461_RS0126755 or D461_RS0113510)) | -
MMM2r: Methylmalonyl-CoA mutase | Succinyl-CoA <-> (R)-methylmalonyl-CoA(5-) | cytosol | 5.4.99.2 | D461_RS0100645 | -
MME: methylmalonyl-CoA epimerase | (R)-methylmalonyl-CoA(5-) <-> (S)-methylmalonyl-CoA(5-) | cytosol | 5.1.99.1 | D461_RS0100615 | -
ACCOAL: Acetate Coenzyme A Ligase (ADP-Forming) | ATP + CoA + Propionate -> ADP + phosphate + Propanoyl-CoA | cytosol | 6.2.1.13 | D461_RS0100385 and (D461_RS0116675 or D461_RS0110595) | -
PPCOAC: Propionyl-CoA carboxylase | ATP + Bicarbonate + Propanoyl-CoA -> ADP + H+ + (S)-methylmalonyl-CoA(5-) + phosphate | cytosol | 6.4.1.3 | D461_RS0100625 or D461_RS0100630 | -
PTA2: Phosphate acetyltransferase | phosphate + Propanoyl-CoA -> CoA + Propanoyl phosphate | cytosol | 2.3.1.8 | D461_RS0118995 | -
PPAKr: Propionate kinase | ADP + Propanoyl phosphate <-> ATP + Propionate | cytosol | 2.7.2.1 | D461_RS0118915 | -
ACS2: Acetyl Coenzyme A Synthase (Propionate) | ATP + CoA + Propionate -> AMP + Propanoyl-CoA + Diphosphate | cytosol | 6.2.1.17 | D461_RS0100385 | -

Genes: D461_RS0129760, D461_RS0104770, D461_RS0103740, D461_RS0129990, D461_RS0103460, D461_RS0114305, D461_RS0114355, D461_RS0119325, D461_RS0107430, D461_RS0104640, D461_RS0120635, D461_RS0119320, D461_RS0118875, D461_RS0116615, D461_RS0131660, D461_RS0104930, D461_RS0114510, D461_RS0129660, D461_RS0110520, D461_RS0117110, D461_RS0113855, D461_RS0109160, D461_RS0133015, D461_RS0131905, D461_RS0121180, D461_RS0126395, D461_RS0116775, D461_RS0119310, D461_RS0126755, D461_RS0113510, D461_RS0100385, D461_RS0116675, D461_RS0110595, D461_RS0100615, D461_RS0100645, D461_RS0118915, D461_RS0100625, D461_RS0100630, D461_RS0118995